KBase model GCF_000012665.1: Inositol phosphate metabolism
Organism: Oleidesulfovibrio alaskensis G20
3 reactions and 2 genes.
The model file names no subsystems; reactions are grouped by the subsystem or pathway that their identifiers have in BiGG, VMH, KEGG or MetaCyc, so a group may be only a fragment of its pathway.

1. 1D-myo-Inositol 1-phosphate phosphohydrolase (rxn00881_c0), EC 3.1.3.25
   H2O + Inositol 1-phosphate -> Phosphate + L-Inositol  (cytosol)
   Genes: DDE_RS09135
   KEGG R01185

2. 5-Deoxy-glucuranate isomerase (rxn12146_c0), EC 5.3.1.-
   5-Deoxy glucuronic acid <-> DKH  (cytosol)
   Genes: DDE_RS01850
   KEGG R08503

3. 1D-myo-Inositol 4-phosphate phosphohydrolase (rxn00882_c0), EC 3.1.3.25
   H2O + Inositol 4-phosphate -> Phosphate + L-Inositol  (cytosol)
   Genes: DDE_RS09135
   KEGG R01186

Genes: DDE_RS09135, DDE_RS01850